# Glycerophospholipid metabolism - Candidatus Arthromitus sp. SFB-mouse-NL
KEGG pathway aso00564
Organism: Candidatus Arthromitus sp. SFB-mouse-NL (Prokaryotes > Bacteria > Clostridia > Neoarthromitus)
Derived from the reference map by orthology, which does not show that the pathway is active here.
Class: Metabolism > Lipid metabolism

Reactions:
Phosphatidate => CDP-diacylglycerol. CTP + Phosphatidate <=> Diphosphate + CDP-diacylglycerol (R01799, EC 2.7.7.41). Catalysed by phosphatidate cytidylyltransferase: cdsA (SFBmNL_00771).
1,2-Diacyl-sn-glycerol => Phosphatidate. ATP + 1,2-Diacyl-sn-glycerol <=> ADP + Phosphatidate (R02240, EC 2.7.1.107). Catalysed by diacylglycerol kinase (ATP): dgkA (SFBmNL_00567).
Phosphatidylcholine => Choline phosphate + 1,2-Diacyl-sn-glycerol. Phosphatidylcholine + H2O <=> 1,2-Diacyl-sn-glycerol + Choline phosphate (R01312, EC 3.1.4.3). Catalysed by phospholipase C: SFBmNL_00336.
sn-Glycerol 3-phosphate <=> Glycerone phosphate. sn-Glycerol 3-phosphate + NAD+ <=> Glycerone phosphate + NADH + H+ (R00842, EC 1.1.1.94). Catalysed by glycerol-3-phosphate dehydrogenase (NAD(P)+): SFBmNL_00882.
1-Acyl-sn-glycerol 3-phosphate => Phosphatidate. Phosphatidate + CoA <=> 1-Acyl-sn-glycerol 3-phosphate + Acyl-CoA (R02241, EC 2.3.1.51). Catalysed by 1-acyl-sn-glycerol-3-phosphate acyltransferase: plsC1 (SFBmNL_01278), plsC2 (SFBmNL_01379).
sn-Glycerol 3-phosphate <=> Glycerone phosphate. sn-Glycerol 3-phosphate + NADP+ <=> Glycerone phosphate + NADPH + H+ (R00844, EC 1.1.1.94). Catalysed by glycerol-3-phosphate dehydrogenase (NAD(P)+): SFBmNL_00882.
Phosphatidylethanolamine => Ethanolamine phosphate + 1,2-Diacyl-sn-glycerol. Phosphatidylethanolamine + H2O <=> 1,2-Diacyl-sn-glycerol + Ethanolamine phosphate (R02052, EC 3.1.4.3). Catalysed by phospholipase C: SFBmNL_00336.
CDP-diacylglycerol => Phosphatidylglycerophosphate. CDP-diacylglycerol + sn-Glycerol 3-phosphate <=> CMP + Phosphatidylglycerophosphate (R01801, EC 2.7.8.5). Catalysed by CDP-diacylglycerol---glycerol-3-phosphate 3-phosphatidyltransferase: pgsA (SFBmNL_00790).
Phosphatidylglycerol => 1,2-Diacyl-sn-glycerol + 1,2-Diacyl-sn-glycerol. Phosphatidylglycerol + H2O <=> 1,2-Diacyl-sn-glycerol + sn-Glycerol 3-phosphate (R02027, EC 3.1.4.3). Catalysed by phospholipase C: SFBmNL_00336.
Phosphatidylglycerol => Cardiolipin. 2 Phosphatidylglycerol <=> Cardiolipin + Glycerol (R07390, EC 2.7.8.-). Catalysed by cardiolipin synthase A/B: cls (SFBmNL_00195), SFBmNL_00762.
